One subsystem of AGORA2 Streptococcus pneumoniae GA47210, a genome-scale metabolic model of Streptococcus pneumoniae GA47210, version 2.01: 11 reactions and 9 genes.

- L-aspartate + ATP => 4-Phospho-L-aspartate + ADP in the cytosol. aspartate kinase, irreversible, encoded by 760830.3.388.peg.
- L-Aspartate 4-semialdehyde + NADP+ + phosphate <=> 4-Phospho-L-aspartate + H+ + NADPH in the cytosol. aspartate-semialdehyde dehydrogenase (EC 1.2.1.11), encoded by 760830.3.1140_2.peg. MetaNetX MNXR832.
- L-homoserine + NAD+ <=> L-Aspartate 4-semialdehyde + H+ + NADH in the cytosol. homoserine dehydrogenase (NADH) (EC 1.1.1.3), encoded by 760830.3.1333.peg. MetaNetX MNXR3044.
- L-homoserine + NADP+ <=> L-Aspartate 4-semialdehyde + H+ + NADPH in the cytosol. homoserine dehydrogenase (NADPH) (EC 1.1.1.3), encoded by 760830.3.1333.peg. MetaNetX MNXR3045.
- ATP + L-homoserine => ADP + H+ + O-phosphonato-L-homoserine(2-) in the cytosol. homoserine kinase (EC 2.7.1.39), encoded by 760830.3.1332_6.peg. Rhea 13988; KEGG R01771; MetaNetX MNXR100737.
- H2O + O-phosphonato-L-homoserine(2-) => phosphate + L-threonine in the cytosol. Threonine Synthase (EC 4.2.3.1), encoded by 760830.3.2001.peg. KEGG R01466; MetaNetX MNXR104846.
- L-threonine => 2-Oxobutanoate + Ammonium in the cytosol. L-Threonine Deaminase (EC 4.3.1.19), encoded by 760830.3.422_3.peg. KEGG R00996; MetaNetX MNXR104714.
- 3-Phospho-D-glycerate + NAD+ <=> 3-phosphonatooxypyruvate(3-) + H+ + NADH in the cytosol. 3-Phospho-D-glycerateNAD+ 2-oxidoreductase (EC 1.1.1.95), no gene assigned. MetaNetX MNXR4184.
- 3-phosphonatooxypyruvate(3-) + L-glutamate => 2-Oxoglutarate + O-Phospho-L-serine in the cytosol. Phosphoserine Transaminase (EC 2.6.1.52), no gene assigned. Rhea 14332; KEGG R04173; MetaNetX MNXR103225.
- H2O + O-Phospho-L-serine => phosphate + L-serine in the cytosol. Phosphoserine Phosphatase (L-Serine) (EC 3.1.3.3), encoded by 760830.3.1047_4.peg or 760830.3.1048_4.peg. Rhea 21211; KEGG R00582; MetaNetX MNXR103260.
- L-serine + 5,6,7,8-Tetrahydrofolate <=> Glycine + H2O + 5,10-Methylenetetrahydrofolate in the cytosol. Glycine Hydroxymethyltransferase, Reversible (EC 2.1.2.1), encoded by 760830.3.1130.peg. Rhea 15484; KEGG R00945; MetaNetX MNXR100142.

Genes: 760830.3.1140_2.peg, 760830.3.388.peg, 760830.3.1130.peg, 760830.3.1333.peg, 760830.3.1332_6.peg, 760830.3.1047_4.peg, 760830.3.1048_4.peg, 760830.3.422_3.peg, 760830.3.2001.peg

Subsystem: Glycine, serine, alanine, and threonine metabolism